# Cardiolipin Biosynthesis CL(22:5(4Z,7Z,10Z,13Z,16Z)/18:0/16:1(9Z)/18:2(9Z,12Z)) (SMP0695368)

Organism: Rattus norvegicus
Category: Metabolite Pathway / Metabolic
Propagated by homology from SMP0238904

## Summary
Cardiolipin (CL) is an important component of the inner mitochondrial membrane where it constitutes about 20% of the total lipid composition. It is essential for the optimal function of numerous enzymes that are involved in mitochondrial energy metabolism (Wikipedia). Cardiolipin biosynthesis occurs mainly in the mitochondria, but there also exists an alternative synthesis route for CDP-diacylglycerol that takes place in the endoplasmic reticulum. This second route may supplement this pathway. All membrane-localized enzymes are coloured dark green in the image. First, dihydroxyacetone phosphate (or glycerone phosphate) from glycolysis is used by the cytosolic enzyme glycerol-3-phosphate dehydrogenase [NAD(+)] to synthesize sn-glycerol 3-phosphate. Second, the mitochondrial outer membrane enzyme glycerol-3-phosphate acyltransferase esterifies an acyl-group to the sn-1 position of sn-glycerol 3-phosphate to form 1-acyl-sn-glycerol 3-phosphate (lysophosphatidic acid or LPA). Third, the enzyme 1-acyl-sn-glycerol-3-phosphate acyltransferase converts LPA into phosphatidic acid (PA or 1,2-diacyl-sn-glycerol 3-phosphate) by esterifying an acyl-group to the sn-2 position of the glycerol backbone. PA is then transferred to the inner mitochondrial membrane to continue cardiolipin synthesis. Fourth, magnesium-dependent phosphatidate cytidylyltransferase catalyzes the conversion of PA into CDP-diacylglycerol. Fifth, CDP-diacylglycerol--glycerol-3-phosphate 3-phosphatidyltransferase synthesizes phosphatidylglycerophosphate (PGP). Sixth, phosphatidylglycerophosphatase and protein-tyrosine phosphatase dephosphorylates PGP to form phosphatidylglycerol (PG). Last, cardiolipin synthase catalyzes the synthesis of cardiolipin by transferring a phosphatidyl group from a second CDP-diacylglycerol to PG. It requires a divalent metal cation cofactor.

## References
PMID 15057822, PMID 22673903, PMID 15489334, PMID 15632090